Ether lipid metabolism in Burkholderia sp. KJ006
Subsystem of Path2Models BMID000000142084, a genome-scale metabolic model of Burkholderia sp. KJ006. It holds 2 reactions and 4 genes.
The model assigns no subsystems; reactions are grouped by the KEGG pathway of their KEGG reaction, so a group may be only a fragment of its pathway. Arrows are two-way because the pipeline did not curate directions.

- H(+) + phosphoethanolamine + 1-O-(alk-1-enyl)-2-O-acylglycerol <=> 1-(alk-1-enyl)-2-acyl-sn-glycero-3-phosphoethanolamine + H2O in the intracellular. Plasmenylethanolamine ethanolamine phosphohydrolase (EC 3.1.4.3), encoded by MYA_1064 or MYA_2711 or MYA_3329 or MYA_4339.
- H(+) + 1-(alk-1-enyl)-2-acyl-sn-glycero-3-phosphoethanolamine + CMP <=> 1-O-(alk-1-enyl)-2-O-acylglycerol + CDP-ethanolamine(1-) in the intracellular. R07384 (EC 2.7.8.1), encoded by MYA_1064 or MYA_2711 or MYA_3329 or MYA_4339.